777.26 (emmamglass/PATHGENN): Amino sugar and nucleotide sugar metabolism
Organism: Coxiella burnetii
11 reactions and 12 genes.
The model file names no subsystems; reactions are grouped by the subsystem or pathway that their identifiers have in BiGG, VMH, KEGG or MetaCyc, so a group may be only a fragment of its pathway.
Identifiers like aab:A4R43_33350 are KEGG genes, often of other species, which seem to stand in for this genome's matching genes.

1. rxn07474, EC 2.6.1.87, 2.6.1.92
   UDP-L-Ara4O + L-Glutamate <=> UDP-L-Ara4N + 2-Oxoglutarate  (cytosol)
   Genes: aab:A4R43_33350 or arg:QT11_C0001G0506

2. chitobiose N-acetylglucosaminohydrolase, EC 3.2.1.52
   Chitobiose + H2O <=> 2 N-Acetyl-beta-D-glucosamine  (cytosol)
   Genes: cbu:CBU_1077 or gdj:Gdia_1396

3. Udp-4-Deoxy-4-Formamido-L-Arabinose:Undecaprenyl-Phosphate 4-Deoxy-4-Formamido-L-Arabinosyltransferase, EC 2.4.2.-, 2.7.8.30
   UDP-L-Ara4FN + H+ + Undecaprenylphosphate <=> Undecaprenyl phosphate alpha-L-Ara4FN + UDP  (cytosol)
   Genes: gpi:GPICK_12615

4. rxn04703, EC 1.1.1.-
   UDP-N-acetyl-D-galactosamine + H2O + 2 NAD <=> UDP-N-acetyl-D-galactosaminuronic acid + 2 NADH + 3 H+  (cytosol)
   Genes: cbu:CBU_0845

5. UDP-N-acetylmuramate:NADP+ oxidoreductase, EC 1.1.1.158, 1.3.1.98
   NADP + UDP-MurNAc <=> NADPH + H+ + UDP-N-acetylglucosamine enolpyruvate  (cytosol)
   Genes: cbu:CBU_0137

6. UDP-N-acetylmuramate:NADP+ oxidoreductase, EC 1.1.1.158, 1.3.1.98
   UDP-MurNAc + NAD <=> NADH + H+ + UDP-N-acetylglucosamine enolpyruvate  (cytosol)
   Genes: cbu:CBU_0137

7. Phosphoglucosamine Mutase, EC 5.4.2.10
   D-Glucosamine phosphate <=> D-Glucosamine1-phosphate  (cytosol)
   Genes: cbu:CBU_1350

8. Glucosamine-1-Phosphate N-Acetyltransferase, EC 2.3.1.157
   D-Glucosamine1-phosphate + Acetyl-CoA => CoA + H+ + N-Acetyl-D-glucosamine1-phosphate  (cytosol)
   Genes: cbu:CBU_1947

9. Udp-N-Acetylglucosamine Diphosphorylase, EC 2.7.7.23
   N-Acetyl-D-glucosamine1-phosphate + UTP <=> PPi + UDP-N-acetylglucosamine  (cytosol)
   Genes: cbu:CBU_1947

10. Phosphoenolpyruvate:Udp-N-Acetyl-D-Glucosamine 1-Carboxyvinyl-Transferase, EC 2.5.1.7
   UDP-N-acetylglucosamine + Phosphoenolpyruvate => UDP-N-acetylglucosamine enolpyruvate + Phosphate  (cytosol)
   Genes: cbu:CBU_0751 or mpli:E1742_16830

11. UDP-N-acetyl-D-glucosamine 2-epimerase, EC 5.1.3.14
   UDP-N-acetylglucosamine <=> UDP-N-acetyl-D-mannosamine  (cytosol)
   Genes: cbu:CBU_0842

Genes: aab:A4R43_33350, arg:QT11_C0001G0506, cbu:CBU_0751, mpli:E1742_16830, cbu:CBU_0842, cbu:CBU_1077, gdj:Gdia_1396, cbu:CBU_1947, gpi:GPICK_12615, cbu:CBU_0845, cbu:CBU_0137, cbu:CBU_1350